# Phosphatidylcholine Biosynthesis PC(20:4(8Z,11Z,14Z,17Z)/24:0) (SMP0014764, PW015635)

Organism: Homo sapiens
Category: Metabolite Pathway / Metabolic

## Description
Phosphatidylcholines (PC) are a class of phospholipids that incorporate a phosphocholine headgroup into a diacylglycerol backbone. They are the most abundant phospholipid in eukaryotic cell membranes and has both structural and signalling roles. In eukaryotes, there exist two phosphatidylcholine biosynthesis pathways: the Kennedy pathway and the methylation pathway. The Kennedy pathway begins with the direct phosphorylation of free choline into phosphocholine followed by conversion into CDP-choline and subsequently phosphatidylcholine. It is the major synthesis route in animals. The methylation pathway involves the 3 successive methylations of phosphatidylethanolamine to form phosphatidylcholine. The first reaction of the Kennedy pathway involves the cytosol-localized enzyme choline/ethanolamine kinase catalyzing the conversion of choline into phosphocholine. Second, choline-phosphate cytidylyltransferase, localized to the endoplasmic reticulum membrane, catalyzes the conversion of phosphocholine to CDP-choline. Last, choline/ethanolaminephosphotransferase catalyzes phosphatidylcholine biosynthesis from CDP-choline. It requires either magnesium or manganese ions as cofactors. A parallel Kennedy pathway forms phosphatidylethanolamine from ethanolamine - the only difference being a different enzyme, ethanolamine-phosphate cytidylyltransferase, catalyzing the second step. Phosphatidylethanolamine is also synthesized from phosphatidylserine in the mitochondrial membrane by phosphatidylserine decarboxylase. Phosphatidylethanolamine funnels into the methylation pathway in which phosphatidylethanolamine N-methyltransferase (PEMT) then catalyzes three sequential N-methylation steps to convert phosphatidylethanolamine to phosphatidylcholine. PEMT uses S-adenosyl-L-methionine as a methyl donor.

## Proteins
Phosphatidylethanolamine N-methyltransferase (PEMT, Q9UBM1); Phosphatidylserine decarboxylase proenzyme (PISD, Q9UG56); Ethanolamine-phosphate cytidylyltransferase (PCYT2, Q99447); Choline/ethanolaminephosphotransferase 1 (CEPT1, Q9Y6K0); Choline kinase alpha (CHKA, P35790); Choline-phosphate cytidylyltransferase A (PCYT1A, P49585)

## Metabolites
Adenosine diphosphate; Adenosine triphosphate; CDP-Choline; CDP-Ethanolamine; Carbon dioxide; Choline; Cytidine monophosphate; Cytidine triphosphate; DG(20:4(8Z,11Z,14Z,17Z)/24:0/0:0); Ethanolamine; Hydrogen Ion; O-Phosphoethanolamine; PC(20:4(8Z,11Z,14Z,17Z)/24:0); PE(20:4(8Z,11Z,14Z,17Z)/24:0); PE-NMe(20:4(8Z,11Z,14Z,17Z)/24:0); PE-NMe2(20:4(8Z,11Z,14Z,17Z)/24:0); PS(20:4(8Z,11Z,14Z,17Z)/24:0); Phosphorylcholine; Pyrophosphate; S-Adenosylhomocysteine; S-Adenosylmethionine

## Reactions and transport
1. Ethanolamine + Adenosine triphosphate => Adenosine diphosphate + Hydrogen Ion + O-Phosphoethanolamine; catalysed by Choline kinase alpha (CHKA); EC 2.7.1.82
2. Cytidine triphosphate + O-Phosphoethanolamine => CDP-Ethanolamine + Pyrophosphate; catalysed by Ethanolamine-phosphate cytidylyltransferase (PCYT2); EC 2.7.7.14
3. CDP-Ethanolamine + DG(20:4(8Z,11Z,14Z,17Z)/24:0/0:0) => Cytidine monophosphate + PE(20:4(8Z,11Z,14Z,17Z)/24:0); catalysed by Choline/ethanolaminephosphotransferase 1 (CEPT1)
4. S-Adenosylmethionine + PE(20:4(8Z,11Z,14Z,17Z)/24:0) => S-Adenosylhomocysteine + PE-NMe(20:4(8Z,11Z,14Z,17Z)/24:0); catalysed by Phosphatidylethanolamine N-methyltransferase (PEMT)
5. PE-NMe(20:4(8Z,11Z,14Z,17Z)/24:0) + S-Adenosylmethionine => S-Adenosylhomocysteine + PE-NMe2(20:4(8Z,11Z,14Z,17Z)/24:0); catalysed by Phosphatidylethanolamine N-methyltransferase (PEMT); EC 2.1.1.71
6. PE-NMe2(20:4(8Z,11Z,14Z,17Z)/24:0) + S-Adenosylmethionine => S-Adenosylhomocysteine + PC(20:4(8Z,11Z,14Z,17Z)/24:0); catalysed by Phosphatidylethanolamine N-methyltransferase (PEMT); EC 2.1.1.71
7. Choline + Adenosine triphosphate => Adenosine diphosphate + Phosphorylcholine; catalysed by Choline kinase alpha (CHKA)
8. Cytidine triphosphate + Phosphorylcholine => CDP-Choline + Pyrophosphate; catalysed by Choline-phosphate cytidylyltransferase A (PCYT1A); EC 2.7.7.15
9. DG(20:4(8Z,11Z,14Z,17Z)/24:0/0:0) + CDP-Choline => Cytidine monophosphate + PC(20:4(8Z,11Z,14Z,17Z)/24:0) + Hydrogen Ion; catalysed by Choline/ethanolaminephosphotransferase 1 (CEPT1)
10. PS(20:4(8Z,11Z,14Z,17Z)/24:0) => Carbon dioxide + PE(20:4(8Z,11Z,14Z,17Z)/24:0); catalysed by Phosphatidylserine decarboxylase proenzyme (PISD)

## References
PMID 19915674, PMID 22791820, PMID 10893425, PMID 24387990, PMID 24387991, PMID 7918629, PMID 9083101, PMID 14702039